Cardiolipin Biosynthesis CL(16:0/14:0/22:5(7Z,10Z,13Z,16Z,19Z)/16:1(9Z)) (SMP0280188)

Organism: Mus musculus
Category: Metabolite Pathway / Metabolic

Description
Cardiolipin (CL) is an important component of the inner mitochondrial membrane where it constitutes about 20% of the total lipid composition. It is essential for the optimal function of numerous enzymes that are involved in mitochondrial energy metabolism (Wikipedia). Cardiolipin biosynthesis occurs mainly in the mitochondria, but there also exists an alternative synthesis route for CDP-diacylglycerol that takes place in the endoplasmic reticulum. This second route may supplement this pathway. All membrane-localized enzymes are coloured dark green in the image. First, dihydroxyacetone phosphate (or glycerone phosphate) from glycolysis is used by the cytosolic enzyme glycerol-3-phosphate dehydrogenase [NAD(+)] to synthesize sn-glycerol 3-phosphate. Second, the mitochondrial outer membrane enzyme glycerol-3-phosphate acyltransferase esterifies an acyl-group to the sn-1 position of sn-glycerol 3-phosphate to form 1-acyl-sn-glycerol 3-phosphate (lysophosphatidic acid or LPA). Third, the enzyme 1-acyl-sn-glycerol-3-phosphate acyltransferase converts LPA into phosphatidic acid (PA or 1,2-diacyl-sn-glycerol 3-phosphate) by esterifying an acyl-group to the sn-2 position of the glycerol backbone. PA is then transferred to the inner mitochondrial membrane to continue cardiolipin synthesis. Fourth, magnesium-dependent phosphatidate cytidylyltransferase catalyzes the conversion of PA into CDP-diacylglycerol. Fifth, CDP-diacylglycerol--glycerol-3-phosphate 3-phosphatidyltransferase synthesizes phosphatidylglycerophosphate (PGP). Sixth, phosphatidylglycerophosphatase and protein-tyrosine phosphatase dephosphorylates PGP to form phosphatidylglycerol (PG). Last, cardiolipin synthase catalyzes the synthesis of cardiolipin by transferring a phosphatidyl group from a second CDP-diacylglycerol to PG. It requires a divalent metal cation cofactor.

Reactions among these elements
1. Dihydroxyacetone phosphate + NADH => Glycerol 3-phosphate + NAD; enzyme: Glycerol-3-phosphate dehydrogenase [NAD(+)], cytoplasmic (Gpd1)

Proteins
Glycerol-3-phosphate dehydrogenase [NAD(+)], cytoplasmic (Gpd1, P13707); Glycerol-3-phosphate dehydrogenase [NAD(+)], cytoplasmic (Gpd1, Q5DTS5); 1-Acyl-sn-glycerol-3-phosphate acyltransferase epsilon (Agpat5, Q9D1E8); 1-acyl-sn-glycerol-3-phosphate acyltransferase epsilon (Agpat5, Q8CGN6); Phosphatidate cytidylyltransferase 2 (Cds2, Q99L43); Phosphatidate cytidylyltransferase 2 (Cds2, Q6NSU1); CDP-diacylglycerol--glycerol-3-phosphate 3-phosphatidyltransferase, mitochondrial (Pgs1, Q8BHF7); CDP-diacylglycerol--glycerol-3-phosphate 3-phosphatidyltransferase, mitochondrial (Pgs1, Q8R4R7); Phosphatidylglycerophosphatase and protein-tyrosine phosphatase 1 (Ptpmt1, Q66GT5); Phosphatidylglycerophosphatase and protein-tyrosine phosphatase 1 (Ptpmt1, Q9D622); Glycerol-3-phosphate acyltransferase; Cardiolipin synthase

Genes in the diagram
Gpam, Crls1

Metabolites
CDP-DG(16:0/14:0); CDP-DG(22:5(7Z,10Z,13Z,16Z,19Z)/16:1(9Z)); Coenzyme A; Cytidine monophosphate; Cytidine triphosphate; Dihydroxyacetone phosphate; Glycerol 3-phosphate; Hydrogen Ion; LysoPA(16:0/0:0); NAD; NADH; PA(16:0/14:0); PG(16:0/16:0); PGP(16:0/14:0); Phosphate; Pyrophosphate; Tetradecanoyl-CoA ; Water

References
PMID 3027100, PMID 3755721, PMID 3015943, PMID 1721057, PMID 16682971, PMID 16141072